One subsystem of The Consensus Genome-Scale Metabolic Model of Yeast (hongzhonglu/digital_cell_course), a genome-scale metabolic model of Saccharomyces cerevisiae S288C: 13 reactions and 21 genes.

1. hydrogen peroxide reductase (thioredoxin), EC 1.11.1.15
   H+ + hydrogen peroxide + TRX1 => 2 H2O + TRX1 disulphide  (peroxisome)
   Genes: (TRX2 and AHP1) or (TRX1 and AHP1)
   Evidence: PMID 14640681
   Note: MetaNetX ID curated (PR #220) | model.S(608,437) curated (PR #222)

2. thioredoxin, EC 1.11.1.15
   H+ + hydrogen peroxide + TRX1 => 2 H2O + TRX1 disulphide  (nucleus)
   Genes: (TRX2 and DOT5) or (DOT5 and TRX1)
   Evidence: PMID 12730197
   Note: MetaNetX ID curated (PR #220) | model.S(607,795) curated (PR #222)

3. thioredoxin reductase (NADPH), EC 1.8.1.9
   NADPH + TRX1 disulphide => NADP(+) + TRX1  (cytoplasm)
   Genes: (TRR1 and TRX2) or (TRR1 and TRX1) or TRR1
   Note: alternative MetaNetX ID MNXR137353 (PR #220) | model.S(601,796) curated (PR #222)

4. Glutathione S-transferase 1 (EC 2.5.1.18) (GST-I)
   RX + glutathione <=> HX + R-S-glutathione  (endoplasmic reticulum)
   Genes: GTT1
   Note: added after new annotation (PR #142) | MetaNetX ID curated (PR #220)

5. L-cysteinylglycine dipeptidase, EC 3.4.13.-
   H2O + L-cysteinylglycine <=> L-cysteine + L-glycine  (cytoplasm)
   Genes: DUG1
   Note: added after new annotation (PR #142)

6. Cys-Gly metallodipeptidase DUG1 (EC 3.4.13.-) (Deficient in utilization of glutathione protein 1) (GSH degradosomal complex subunit DUG1)
   H2O + R-S-Cysteinylglycine <=> L-glycine + S-Substituted L-cysteine  (cytoplasm)
   Genes: DUG1
   Note: added after new annotation (PR #142)

7. S-adenosylmethioninamine:cadaverine 3-aminopropyltransferase, EC 2.5.1.16
   S-adenosylmethioninamine + cadaverine => 5'-S-methyl-5'-thioadenosine + H+ + aminopropylcadaverine  (cytoplasm)
   Genes: SPE3 or SPE4
   Note: New rxns from databases curation (PR #304)

8. glutathione oxidoreductase, EC 1.8.1.7
   glutathione disulfide + H+ + NADPH => 2 glutathione + NADP(+)  (cytoplasm)
   Genes: (GRX1 and GLR1) or (GRX3 and GLR1) or (GRX2 and GLR1) or (GRX4 and GLR1)

9. glutathione peridoxase, EC 1.11.1.15, 1.11.1.9
   2 glutathione + hydrogen peroxide => glutathione disulfide + 2 H2O  (cytoplasm)
   Genes: URE2 or GPX2 or GRX1 or GRX2 or HYR1 or GPX1
   Note: rxnDirection curated (PR #227)

10. glutathione:dehydroascorbate oxidoreductase, EC 2.5.1.18, 1.8.5.1
   2 glutathione + dehydroascorbate <=> glutathione disulfide + ascorbate  (cytoplasm)
   Genes: ECM4
   Note: added after new annotation (PR #142) | MetaNetX ID curated (PR #220)

11. Glutathione S-transferase 1 (EC 2.5.1.18) (GST-I)
   glutathione + RX <=> HX + R-S-glutathione  (cytoplasm)
   Genes: GTO3 or ECM4
   Note: added after new annotation (PR #142) | MetaNetX ID curated (PR #220)

12. glutathione oxidoreductase, EC 1.8.1.7
   glutathione disulfide + H+ + NADPH => 2 glutathione + NADP(+)  (mitochondrion)
   Genes: GRX5 and GLR1
   Evidence: PMID 14672937

13. glutathione peroxidase, mitochondria
   2 glutathione + hydrogen peroxide => glutathione disulfide + 2 H2O  (mitochondrion)
   Genes: GRX5
   Evidence: PMID 12138088
   Note: rxnDirection curated (PR #227)

Subsystem: Glutathione metabolism